Ether lipid metabolism in Herbaspirillum seropedicae (strain SmR1)
Subsystem of Path2Models BMID000000142011, a genome-scale metabolic model of Herbaspirillum seropedicae (strain SmR1). It holds 2 reactions and 1 gene.
The model assigns no subsystems; reactions are grouped by the KEGG pathway of their KEGG reaction, so a group may be only a fragment of its pathway. Arrows are two-way because the pipeline did not curate directions.

- H(+) + phosphoethanolamine + 1-O-(alk-1-enyl)-2-O-acylglycerol ⇌ 1-(alk-1-enyl)-2-acyl-sn-glycero-3-phosphoethanolamine + H2O in the intracellular. Plasmenylethanolamine ethanolamine phosphohydrolase (EC 3.1.4.3), encoded by Hsero_2607.
- H(+) + 1-(alk-1-enyl)-2-acyl-sn-glycero-3-phosphoethanolamine + CMP ⇌ 1-O-(alk-1-enyl)-2-O-acylglycerol + CDP-ethanolamine(1-) in the intracellular. R07384 (EC 2.7.8.1), encoded by Hsero_2607.